Generated by homology with MetaCyc database (JunGeng/Microbiota-D3): 2-oxoisovalerate decarboxylation to isobutanoyl-CoA
Organism: Bacteroides ovatus
3 reactions and 3 genes.

reaction | equation | compartment | EC | gene rule | PMID
RXN-7719: dihydrolipoamide dehydrogenase;dihydrolipoyl dehydrogenase;lipoamide acyltransferase N6-(dihydrolipoyl)lysine:NAD+ oxidoreductase | BCAA-dehydrogenase-DH-lipoyl + NAD+ <-> BCAA-dehydrogenase-lipoyl + NADH + H+ | system | 1.8.1.4 | Bovatus_RS07950 | 13767908, 13471525, 16746974, 10966480
1.2.4.4-RXN: 2-keto-isovalerate dehydrogenase component;3-methyl-2-oxobutanoate dehydrogenase | 3-methyl-2-oxobutanoate + BCAA-dehydrogenase-lipoyl + H+ <-> BCAA-dehydrogenase-2MP-DH-lipoyl + CO2 | system | 1.2.4.4 | Bovatus_RS00765 | -
2.3.1.168-RXN: lipoamide acyltransferase;dihydrolipoyllysine-residue (2-methylpropanoyl)transferase | BCAA-dehydrogenase-DH-lipoyl + isobutanoyl-CoA <-> BCAA-dehydrogenase-2MP-DH-lipoyl + coenzyme A | system | 2.3.1.168 | Bovatus_RS00760 | -